A KEGG organism pathway
Organism: Streptococcus pyogenes Manfredo (serotype M5) (Prokaryotes > Bacteria > Bacilli > Streptococcus)
The steps and any description are KEGG's general ones. This genome's genes are matched to them by orthology.

Reactions:
* L-Aspartate => L-Asparagine. ATP + L-Aspartate + Ammonia <=> AMP + Diphosphate + L-Asparagine (R00483, EC 6.3.1.1). Catalysed by aspartate--ammonia ligase: asnA (SpyM50584).
* L-Asparagine => L-Aspartate. L-Asparagine + H2O <=> L-Aspartate + Ammonia (R00485, EC 3.5.1.1). Catalysed by L-asparaginase: asnB (SpyM50329).
* Glycine <=> L-Serine. 5,10-Methylenetetrahydrofolate + Glycine + H2O <=> Tetrahydrofolate + L-Serine (R00945, EC 2.1.2.1). Catalysed by glycine hydroxymethyltransferase: glyA (SpyM50923).

The pathway described above: Cyanoamino acid metabolism - Streptococcus pyogenes Manfredo (serotype M5)
KEGG pathway spf00460
Class: Metabolism > Metabolism of other amino acids
